# Cardiolipin Biosynthesis CL(i-12:0/i-17:0/i-24:0/a-15:0) (SMP0052985, PW053893)

Organism: Homo sapiens
Category: Disease

## Description
Cardiolipin (CL) is an important component of the inner mitochondrial membrane where it constitutes about 20% of the total lipid composition. It is essential for the optimal function of numerous enzymes that are involved in mitochondrial energy metabolism. (Wikipedia) Cardiolipin biosynthesis occurs mainly in the mitochondria, but there also exists an alternative synthesis route for CDP-diacylglycerol that takes place in the endoplasmic reticulum. This second route may supplement this pathway. All membrane-localized enzymes are coloured dark green in the image. First, dihydroxyacetone phosphate (or glycerone phosphate) from glycolysis is used by the cytosolic enzyme glycerol-3-phosphate dehydrogenase [NAD(+)] to synthesize sn-glycerol 3-phosphate. Second, the mitochondrial outer membrane enzyme glycerol-3-phosphate acyltransferase esterifies an acyl-group to the sn-1 position of sn-glycerol 3-phosphate to form 1-acyl-sn-glycerol 3-phosphate (lysophosphatidic acid or LPA). Third, the enzyme 1-acyl-sn-glycerol-3-phosphate acyltransferase converts LPA into phosphatidic acid (PA or 1,2-diacyl-sn-glycerol 3-phosphate) by esterifying an acyl-group to the sn-2 position of the glycerol backbone. PA is then transferred to the inner mitochondrial membrane to continue cardiolipin synthesis. Fourth, magnesium-dependent phosphatidate cytidylyltransferase catalyzes the conversion of PA into CDP-diacylglycerol. Fifth, CDP-diacylglycerol--glycerol-3-phosphate 3-phosphatidyltransferase synthesizes phosphatidylglycerophosphate (PGP). Sixth, phosphatidylglycerophosphatase and protein-tyrosine phosphatase dephosphorylates PGP to form phosphatidylglycerol (PG). Last, cardiolipin synthase catalyzes the synthesis of cardiolipin by transferring a phosphatidyl group from a second CDP-diacylglycerol to PG. It requires a divalent metal cation cofactor. Newly synthesized cardiolipins undergo remodeling, a process carried out by the enzyme tafazzin. A mutated tafazzin gene disrupts this post-synthetic remodeling and causes Barth syndrome (BTHS), an X-linked human disease (PMID: 16973164). BTHS patients seem to lack acyl specificity and consequently, many potential cardiolipin species can exist (PMID: 16226238).

## Proteins
Phosphatidate cytidylyltransferase 2 (CDS2, O95674); Cardiolipin synthase (CRLS1, Q9UJA2); CDP-diacylglycerol--glycerol-3-phosphate 3-phosphatidyltransferase, mitochondrial (PGS1, Q32NB8); Glycerol-3-phosphate acyltransferase 1, mitochondrial (GPAM, Q9HCL2); Glycerol-3-phosphate dehydrogenase [NAD(+)], cytoplasmic (GPD1, P21695); Phosphatidylglycerophosphatase and protein-tyrosine phosphatase 1 (PTPMT1, Q8WUK0); 1-acyl-sn-glycerol-3-phosphate acyltransferase epsilon (AGPAT5, Q9NUQ2)

## Metabolites
CDP-DG(i-12:0/i-17:0); CDP-DG(i-24:0/a-15:0); CL(i-12:0/i-17:0/i-24:0/a-15:0); Coenzyme A; Cytidine monophosphate; Cytidine triphosphate; Dihydroxyacetone phosphate; Glycerol 3-phosphate; Hydrogen Ion; Isododecanoyl-CoA; Isoheptadecanoyl-CoA; LPA(i-12:0/0:0); NAD; NADH; PA(i-12:0/i-17:0); PG(i-12:0/i-17:0); PGP(i-12:0/i-17:0); Phosphate; Pyrophosphate; Water

## Reactions and transport
1. NADH + Dihydroxyacetone phosphate + Hydrogen Ion => NAD + Glycerol 3-phosphate; catalyst: Glycerol-3-phosphate dehydrogenase [NAD(+)], cytoplasmic (GPD1)
2. Isododecanoyl-CoA + Glycerol 3-phosphate => Coenzyme A + LPA(i-12:0/0:0); catalyst: Glycerol-3-phosphate acyltransferase 1, mitochondrial (GPAM)
3. LPA(i-12:0/0:0) + Isoheptadecanoyl-CoA => Coenzyme A + PA(i-12:0/i-17:0); catalyst: 1-acyl-sn-glycerol-3-phosphate acyltransferase epsilon (AGPAT5)
4. Cytidine triphosphate + PA(i-12:0/i-17:0) => CDP-DG(i-12:0/i-17:0) + Pyrophosphate; catalyst: Phosphatidate cytidylyltransferase 2 (CDS2); EC 2.7.7.41
5. CDP-DG(i-12:0/i-17:0) + Glycerol 3-phosphate => Cytidine monophosphate + PGP(i-12:0/i-17:0); catalyst: CDP-diacylglycerol--glycerol-3-phosphate 3-phosphatidyltransferase, mitochondrial (PGS1); EC 2.7.8.5
6. PGP(i-12:0/i-17:0) + Water => PG(i-12:0/i-17:0) + Phosphate; catalyst: Phosphatidylglycerophosphatase and protein-tyrosine phosphatase 1 (PTPMT1)
7. CDP-DG(i-24:0/a-15:0) + PG(i-12:0/i-17:0) => Cytidine monophosphate + CL(i-12:0/i-17:0/i-24:0/a-15:0); catalyst: Cardiolipin synthase (CRLS1)

## Linked pathways
Glycolysis via Dihydroxyacetone phosphate

## References
PMID 16678169, PMID 21173190, PMID 22409430, PMID 18238778, PMID 16460752, PMID 24549054, PMID 7772607, PMID 14702039, PMID 17974005